One subsystem of filtered-Reactions.tbl (DriesClose/Validation-PaRMMoSaHN), a genome-scale metabolic model of an organism or community that the file does not name: 16 reactions and 4 genes.

1. Adenosine aminohydrolase, EC 3.5.4.4
   H2O + H+ + Adenosine => NH3 + Inosine  (cytosol)
   Genes: MAHDIM_02080

2. inosine:phosphate alpha-D-ribosyltransferase, EC 2.4.2.1
   Phosphate + Inosine <=> Ribose 1-phosphate + HYXN  (cytosol)
   Genes: MAHDIM_05750

3. Deoxyinosine:orthophosphate ribosyltransferase, EC 2.4.2.2, 2.4.2.4
   Phosphate + Deoxyinosine <=> HYXN + deoxyribose-1-phosphate  (cytosol)
   Genes: MAHDIM_05750 or MAHDIM_07850

4. Deoxyguanosine:orthophosphate ribosyltransferase, EC 2.4.2.2, 2.4.2.4
   Phosphate + Deoxyguanosine <=> Guanine + deoxyribose-1-phosphate  (cytosol)
   Genes: MAHDIM_05750 or MAHDIM_07850

5. guanosine:phosphate alpha-D-ribosyltransferase, EC 2.4.2.1
   Phosphate + Guanosine <=> Ribose 1-phosphate + Guanine  (cytosol)
   Genes: MAHDIM_05750

6. D-Ribose 1,5-phosphomutase, EC 5.4.2.7, 2.7.5.6
   Ribose 1-phosphate <=> ribose-5-phosphate  (cytosol)
   Genes: MAHDIM_05740

7. Adenosine:phosphate alpha-D-ribosyltransferase, EC 2.4.2.1
   Phosphate + Adenosine <=> Adenine + Ribose 1-phosphate  (cytosol)
   Genes: MAHDIM_05750

8. Deoxyadenosine:orthophosphate ribosyltransferase, EC 2.4.2.1
   Phosphate + Deoxyadenosine <=> Adenine + deoxyribose-1-phosphate  (cytosol)
   Genes: MAHDIM_05750

9. deoxyuridine:orthophosphate 2-deoxy-D-ribosyltransferase, EC 2.4.2.2, 2.4.2.4
   Phosphate + Deoxyuridine <=> Uracil + deoxyribose-1-phosphate  (cytosol)
   Genes: MAHDIM_05750 or MAHDIM_07850

10. 2-Deoxy-D-ribose 1-phosphate 1,5-phosphomutase, EC 5.4.2.7, 2.7.5.6
   deoxyribose-1-phosphate <=> deoxyribose-5-phosphate  (cytosol)
   Genes: MAHDIM_05740

11. purine-nucleoside:phosphate ribosyltransferase, EC 2.4.2.1
   Phosphate + Nebularine <=> Ribose 1-phosphate + Purine  (cytosol)
   Genes: MAHDIM_05750

12. D-Ribose 1,5-phosphomutase, EC 5.4.2.7, 2.7.5.6
   Ribose 1-phosphate <=> alpha-D-Ribose 5-phosphate  (cytosol)
   Genes: MAHDIM_05740

13. N-Ribosylnicotinamide:orthophosphate ribosyltransferase, EC 2.4.2.1
   Phosphate + N-Ribosylnicotinamide => H+ + Ribose 1-phosphate + Nicotinamide  (cytosol)
   Genes: MAHDIM_05750

14. Nicotinate D-ribonucleoside:orthophosphate ribosyltransferase, EC 2.4.2.1
   Phosphate + Nicotinate D-ribonucleoside => H+ + Ribose 1-phosphate + Niacin  (cytosol)
   Genes: MAHDIM_05750

15. Xanthosine:orthophosphate ribosyltransferase, EC 2.4.2.1
   Phosphate + Xanthosine => Ribose 1-phosphate + XAN  (cytosol)
   Genes: MAHDIM_05750

16. Deoxyadenosine aminohydrolase, EC 3.5.4.4
   H2O + H+ + Deoxyadenosine => NH3 + Deoxyinosine  (cytosol)
   Genes: MAHDIM_02080

Subsystem: purine ribonucleosides degradation